Rubisco shunt in an organism or community that the file does not name
Subsystem of BPE_RA9 (Devlin-Moyer/macaw), a genome-scale metabolic model of an organism or community that the file does not name. It holds 7 reactions and 6 genes.

- 2-phospho-D-glycerate <=> phosphoenolpyruvate + H2O in the system. enolase;phosphoglycerate enolase;phosphopyruvate hydratase (EC 4.2.1.11), encoded by BP2386.
- ADP + phosphoenolpyruvate + H+ => ATP + pyruvate in the system. pyruvate kinase (EC 2.7.1.40), encoded by BP3333.
- Sedoheptulose7-phosphate + D-glyceraldehyde 3-phosphate <=> D-erythrose 4-phosphate + beta-D-fructofuranose 6-phosphate in the system. transaldolase (EC 2.2.1.2), encoded by BP1451.
- D-erythrose 4-phosphate + D-xylulose 5-phosphate <=> beta-D-fructofuranose 6-phosphate + D-glyceraldehyde 3-phosphate in the system. transketolase;D-fructose 6-phosphate:D-glyceraldehyde-3-phosphate glycolaldehydetransferase (EC 2.2.1.1), encoded by BP0999.
- Sedoheptulose7-phosphate + D-glyceraldehyde 3-phosphate <=> ribose-5-phosphate + D-xylulose 5-phosphate in the system. sedoheptulose-7-phosphate:D-glyceraldehyde-3-phosphate glycoaldehyde transferase;transketolase (EC 2.2.1.1), encoded by BP0999.
- ribose-5-phosphate <=> D-ribulose 5-phosphate in the system. ribose-5-phosphate isomerase A;ribose 5-phosphate isomerase (EC 5.3.1.6), encoded by BP2339.
- D-ribulose 5-phosphate <=> D-xylulose 5-phosphate in the system. ribulose phosphate 3-epimerase;ribulose-phosphate 3-epimerase;pentose-5-phosphate 3-epimerase (EC 5.1.3.1), encoded by BP3266.